One subsystem of Mada85 (Talon-Jost/SynCom), a genome-scale metabolic model of an organism or community that the file does not name: 6 reactions and 3 genes.

1. 2-dehydropantoate formaldehyde-lyase (3-methyl-2-oxobutanoate-forming), EC 2.1.2.11
   Formaldehyde + 3-Methyl-2-oxobutanoate => 2-Dehydropantoate  (cytosol)
   Genes: gnl_DSMZ_unitig_0_quiver_consensus_1921632_1922420

2. 5,10-Methylenetetrahydrofolate:3-methyl-2-oxobutanoate hydroxymethyltransferase, EC 2.1.2.11
   H2O + 5-10-Methylenetetrahydrofolate + 3-Methyl-2-oxobutanoate <=> Tetrahydrofolate + 2-Dehydropantoate  (cytosol)
   Genes: gnl_DSMZ_unitig_0_quiver_consensus_1921632_1922420

3. (R)-Pantoate:beta-alanine ligase (AMP-forming), EC 6.3.2.1
   ATP + beta-Alanine + Pantoate => PPi + 2 H+ + AMP + PAN  (cytosol)
   Genes: gnl_DSMZ_unitig_0_quiver_consensus_2696934_2696137

4. ATP:pantothenate 4'-phosphotransferase, EC 2.7.1.33
   ATP + PAN => H+ + ADP + 4-phosphopantothenate  (cytosol)
   Genes: gnl_DSMZ_unitig_0_quiver_consensus_2556723_2557622

5. ATP:pantothenate 4'-phosphotransferase, EC 2.7.1.33
   ATP + Pantetheine => H+ + ADP + Phosphopantetheine  (cytosol)
   Genes: gnl_DSMZ_unitig_0_quiver_consensus_2556723_2557622

6. ATP:pantothenate 4'-phosphotransferase, EC 2.7.1.33
   ATP + N-Pantothenoylcysteine => H+ + ADP + (R)-4'-Phosphopantothenoyl-L-cysteine  (cytosol)
   Genes: gnl_DSMZ_unitig_0_quiver_consensus_2556723_2557622

Subsystem: phosphopantothenate biosynthesis I